486698.10 (emmamglass/ProbioticsAndWomensHealth): Carotenoid biosynthesis
Organism: Mycobacterium riyadhense
7 reactions and 5 genes.
The model file names no subsystems; reactions are grouped by the subsystem or pathway that their identifiers have in BiGG, VMH, KEGG or MetaCyc, so a group may be only a fragment of its pathway.
Identifiers like noo:FE634_21990 are KEGG genes, often of other species, which seem to stand in for this genome's matching genes.

1. Prephytoene-Diphosphate Synthase (rxn27520_c), EC 2.5.1.32, 2.5.1.99
   2 Geranylgeranyl diphosphate -> PPi + H+ + Prephytoene diphosphate  (cytosol)
   Genes: noo:FE634_21990 or mtu:Rv3397c

2. Prephytoene-Diphosphate Synthase (rxn28890_c), EC 2.5.1.32
   Prephytoene diphosphate <-> 15-cis-Phytoene + PPi + H+  (cytosol)
   Genes: noo:FE634_21990 or mtu:Rv3397c

3. PSase (rxn28382_c), EC 2.5.1.32
   Prephytoene diphosphate <-> Phytoene + PPi + H+  (cytosol)
   Genes: noo:FE634_21990 or mtu:Rv3397c

4. rxn07372 (rxn07372_c)
   gamma-Carotene -> Chlorobactene + 4 H+  (cytosol)
   Genes: haj:DU500_00215 or haq:DU484_17175

5. rxn07647 (rxn07647_c)
   beta-Carotene -> beta-Isorenieratene + 4 H+  (cytosol)
   Genes: haj:DU500_00215 or haq:DU484_17175

6. rxn07648 (rxn07648_c)
   beta-Isorenieratene -> 4 H+ + Isorenieratene  (cytosol)
   Genes: haj:DU500_00215 or haq:DU484_17175

7. Zeaxanthin Glucosyltransferase (rxn37127_c), EC 2.4.1.276
   Zeaxanthin + 2 UDP-glucose <-> Zeaxanthin diglucoside + 2 UDP  (cytosol)
   Genes: rta:Rta_07730